A KEGG organism pathway
Organism: Neodiprion fabricii (Eukaryotes > Animals > Insects > Hymenoptera) (part 6 of 9)
Derived from the reference map by orthology, which does not show that the pathway is active here.

Further reactions:
Pyruvate <=> (S)-Lactate. (S)-Lactate + NAD+ <=> Pyruvate + NADH + H+ (R00703, EC 1.1.1.27). Catalysed by L-lactate dehydrogenase: 124175526, 124176307, 124176310, 124176919.
Pyruvate <=> L-Cysteine. L-Cysteine + H2O <=> Hydrogen sulfide + Pyruvate + Ammonia (R00782, EC 4.4.1.1, 4.4.1.13). Catalysed by kynurenine---oxoglutarate transaminase / cysteine-S-conjugate beta-lyase / glutamine---phenylpyruvate transaminase: Kyat; cystathionine gamma-lyase: Cth.
L-Cystine <=> Thiocysteine. L-Cystine + H2O <=> Pyruvate + Ammonia + Thiocysteine (R02408, EC 4.4.1.1, 4.4.1.13). Catalysed by kynurenine---oxoglutarate transaminase / cysteine-S-conjugate beta-lyase / glutamine---phenylpyruvate transaminase: Kyat; cystathionine gamma-lyase: Cth.
L-Cysteate <=> 3-Sulfopyruvate. L-Cysteate + 2-Oxoglutarate <=> 3-Sulfopyruvate + L-Glutamate (R02433, EC 2.6.1.1). Catalysed by aspartate aminotransferase, cytoplasmic: Got1; aspartate aminotransferase, mitochondrial: Got2, 124182435, 124182436.
3-Sulfinylpyruvate <=> 3-Sulfino-L-alanine. 3-Sulfino-L-alanine + 2-Oxoglutarate <=> 3-Sulfinylpyruvate + L-Glutamate (R02619, EC 2.6.1.1). Catalysed by aspartate aminotransferase, cytoplasmic: Got1; aspartate aminotransferase, mitochondrial: Got2, 124182435, 124182436.
3-Sulfino-L-alanine <=> L-Cysteine. L-Cysteine + Oxygen <=> 3-Sulfino-L-alanine (R00893, EC 1.13.11.20). Catalysed by cysteine dioxygenase: 124176658.
L-Cysteine + [Enzyme]-cysteine <=> [Enzyme]-S-sulfanylcysteine. [Enzyme]-cysteine + L-Cysteine <=> [Enzyme]-S-sulfanylcysteine + L-Alanine (R07460, EC 2.8.1.7). Catalysed by cysteine desulfurase: Nfs1 (124184018).
3-Sulfino-L-alanine <=> Hypotaurine. 3-Sulfino-L-alanine <=> Hypotaurine + CO2 (R02466, EC 4.1.1.15, 4.1.1.29). Catalysed by glutamate decarboxylase: Gad1; sulfinoalanine decarboxylase / aspartate 1-decarboxylase: black, 124185680, 124186393.
Taurine <=> L-Cysteate. L-Cysteate <=> Taurine + CO2 (R01682, EC 4.1.1.15, 4.1.1.29). Catalysed by glutamate decarboxylase: Gad1; sulfinoalanine decarboxylase / aspartate 1-decarboxylase: black, 124185680, 124186393.
Mercaptopyruvate <=> L-Cysteine. L-Cysteine + 2-Oxoglutarate <=> Mercaptopyruvate + Glutamate (R00896, EC 2.6.1.1). Catalysed by aspartate aminotransferase, cytoplasmic: Got1; aspartate aminotransferase, mitochondrial: Got2, 124182435, 124182436.
Phosphoenolpyruvate <=> Pyruvate. Nucleoside triphosphate + Pyruvate <=> NDP + Phosphoenolpyruvate (R02320, EC 2.7.1.40). Catalysed by pyruvate kinase: 124185579, 124185609.
2-Oxoglutarate <=> Succinyl-CoA. 2-Oxoglutarate + CoA + NAD+ <=> Succinyl-CoA + CO2 + NADH + H+ (R08549, EC 1.2.1.105). Catalysed by 2-oxoglutarate dehydrogenase E1 component: Nc73EF; dihydrolipoyl dehydrogenase: 124181527; 2-oxoglutarate dehydrogenase E2 component (dihydrolipoamide succinyltransferase): 124186007.
D-Glutamate <=> D-Glutamine. D-Glutamine + H2O <=> D-Glutamate + Ammonia (R01579, EC 3.5.1.2). Catalysed by glutaminase: GLS.
Desmosterol <=> Cholesterol. Cholesterol + NADP+ <=> Desmosterol + H+ + NADPH (R01457, EC 1.3.1.72). Catalysed by Delta24-sterol reductase: 124182663.
7-Dehydrodesmosterol <=> 7-Dehydrocholesterol. 7-Dehydrodesmosterol + NADPH + H+ <=> 7-Dehydrocholesterol + NADP+ (R07507, EC 1.3.1.72). Catalysed by Delta24-sterol reductase: 124182663.
Lathosterol <=> 5alpha-Cholesta-7,24-dien-3beta-ol. Lathosterol + NADP+ <=> 5alpha-Cholesta-7,24-dien-3beta-ol + NADPH + H+ (R05703, EC 1.3.1.72). Catalysed by Delta24-sterol reductase: 124182663.
2-Methylpropanoyl-CoA <=> 2-Methylprop-2-enoyl-CoA. 2-Methylpropanoyl-CoA + Acceptor <=> 2-Methylprop-2-enoyl-CoA + Reduced acceptor (R02661, EC 1.3.8.1, 1.3.8.5, 1.3.8.7). Catalysed by butyryl-CoA dehydrogenase: Arc42; acyl-CoA dehydrogenase: Mcad; short-chain 2-methylacyl-CoA dehydrogenase: 124178858.
2-Methylprop-2-enoyl-CoA <=> (S)-3-Hydroxyisobutyryl-CoA. 2-Methylprop-2-enoyl-CoA + H2O <=> (S)-3-Hydroxyisobutyryl-CoA (R04224, EC 4.2.1.17). Catalysed by enoyl-CoA hydratase / long-chain 3-hydroxyacyl-CoA dehydrogenase: Mtpalpha.
(S)-3-Hydroxyisobutyryl-CoA <=> (S)-3-Hydroxyisobutyrate. (S)-3-Hydroxyisobutyryl-CoA + H2O <=> CoA + (S)-3-Hydroxyisobutyrate (R05064, EC 3.1.2.4). Catalysed by 3-hydroxyisobutyryl-CoA hydrolase: Hibch.
(S)-3-Hydroxyisobutyrate <=> (S)-Methylmalonate semialdehyde. (S)-3-Hydroxyisobutyrate + NAD+ <=> (S)-Methylmalonate semialdehyde + NADH + H+ (R05066, EC 1.1.1.31). Catalysed by 3-hydroxyisobutyrate/3-hydroxypropionate dehydrogenase: 124175887.
(S)-Methylmalonate semialdehyde <=> Propanoyl-CoA. (S)-Methylmalonate semialdehyde + CoA + NAD+ <=> Propanoyl-CoA + CO2 + NADH + H+ (R00935, EC 1.2.1.27). Catalysed by malonate-semialdehyde dehydrogenase (acetylating) / methylmalonate-semialdehyde dehydrogenase: 124185237.
(S)-Methylmalonate semialdehyde <=> Methylmalonate. (S)-Methylmalonate semialdehyde + NAD+ + H2O <=> Methylmalonate + NADH + H+ (R03869, EC 1.2.1.3). Catalysed by aldehyde dehydrogenase (NAD+): Aldh, 124185455; aldehyde dehydrogenase family 7 member A1: Aldh7A1.
(S)-Methylmalonate semialdehyde <=> L-3-Aminoisobutanoate. L-3-Aminoisobutanoate + 2-Oxoglutarate <=> (S)-Methylmalonate semialdehyde + L-Glutamate (R04188, EC 2.6.1.22). Catalysed by 4-aminobutyrate aminotransferase / (S)-3-amino-2-methylpropionate transaminase: 124182262.
2-Methylpropanoyl-CoA <=> [Dihydrolipoyllysine-residue (2-methylpropanoyl)transferase] S-(2-methylpropanoyl)dihydrolipoyllysine. 2-Methylpropanoyl-CoA + Enzyme N6-(dihydrolipoyl)lysine <=> CoA + [Dihydrolipoyllysine-residue (2-methylpropanoyl)transferase] S-(2-methylpropanoyl)dihydrolipoyllysine (R02662, EC 2.3.1.168). Catalysed by 2-oxoisovalerate dehydrogenase E2 component (dihydrolipoyl transacylase): Dbct.
(9Z,12Z,15Z)-Octadecatrienoic acid <=> Phosphatidylcholine. Phosphatidylcholine + H2O <=> 1-Acyl-sn-glycero-3-phosphocholine + (9Z,12Z,15Z)-Octadecatrienoic acid (R07859, EC 3.1.1.4). Catalysed by secretory phospholipase A2: 124177867, 124179704, GXIVsPLA2 (124181610), 124187980; calcium-independent phospholipase A2: 124182041, iPLA2-VIA (124182043).
Phosphatidylcholine <=> Phosphatidate. Phosphatidylcholine + H2O <=> Phosphatidate + Choline (R01310, EC 3.1.4.4). Catalysed by phospholipase D1/2: Pld (124179656); phospholipase D3/4: 124181705.
Phosphatidylcholine <=> Phosphatidylserine. Phosphatidylcholine + L-Serine <=> Phosphatidylserine + Choline (R07377). Catalysed by phosphatidylserine synthase 1: l(3)77CDf (124182155).
Phenylpyruvate <=> 2-Hydroxyphenylacetate. Phenylpyruvate + Oxygen <=> 2-Hydroxyphenylacetate + CO2 (R01372, EC 1.13.11.27). Catalysed by 4-hydroxyphenylpyruvate dioxygenase: Hpd.
Phenylacetic acid <=> Phenylacetaldehyde. Phenylacetaldehyde + NAD+ + H2O <=> Phenylacetic acid + NADH + H+ (R02536, EC 1.2.1.5). Catalysed by aldehyde dehydrogenase (NAD(P)+): Aldh-III.
Phenylacetic acid <=> Phenylacetaldehyde. Phenylacetaldehyde + NADP+ + H2O <=> Phenylacetic acid + NADPH + H+ (R02537, EC 1.2.1.5). Catalysed by aldehyde dehydrogenase (NAD(P)+): Aldh-III.
3-Fumarylpyruvate <=> Fumarate + Pyruvate. 3-Fumarylpyruvate + H2O <=> Fumarate + Pyruvate (R01085, EC 3.7.1.5). Catalysed by acylpyruvate hydrolase: 124185588.
L-Phenylalanine <=> Phenethylamine. L-Phenylalanine <=> Phenethylamine + CO2 (R00699, EC 4.1.1.28). Catalysed by aromatic-L-amino-acid/L-tryptophan decarboxylase: 124175188, Ddc.
L-Phenylalanine <=> L-Tyrosine. Tetrahydrobiopterin + L-Phenylalanine + Oxygen <=> Dihydrobiopterin + L-Tyrosine + H2O (R01795, EC 1.14.16.1). Catalysed by phenylalanine-4-hydroxylase: Hn (124176863).
L-Tyrosine + 3,4-Dihydroxy-L-phenylalanine <=> Dopaquinone. 3,4-Dihydroxy-L-phenylalanine + L-Tyrosine + Oxygen <=> Dopaquinone + 3,4-Dihydroxy-L-phenylalanine + H2O (R02078, EC 1.14.18.1). Catalysed by tyrosinase: 124187883.
4-Hydroxyphenylacetaldehyde <=> 4-Hydroxyphenylacetate. 4-Hydroxyphenylacetaldehyde + NAD+ + H2O <=> 4-Hydroxyphenylacetate + NADH + H+ (R02695, EC 1.2.1.5). Catalysed by aldehyde dehydrogenase (NAD(P)+): Aldh-III.
4-Hydroxyphenylacetaldehyde <=> 4-Hydroxyphenylacetate. 4-Hydroxyphenylacetaldehyde + NADP+ + H2O <=> 4-Hydroxyphenylacetate + NADPH + H+ (R02697, EC 1.2.1.5). Catalysed by aldehyde dehydrogenase (NAD(P)+): Aldh-III.
Caffeate <=> Caffeoyl-CoA. ATP + Caffeate + CoA <=> AMP + Diphosphate + Caffeoyl-CoA (R01943, EC 6.2.1.12). Catalysed by 4-coumarate--CoA ligase: 124175881, 124180009, 124184092, 124184440.
Ferulate <=> Feruloyl-CoA. ATP + Ferulate + CoA <=> AMP + Diphosphate + Feruloyl-CoA (R02194, EC 6.2.1.12). Catalysed by 4-coumarate--CoA ligase: 124175881, 124180009, 124184092, 124184440.
Sinapate <=> Sinapoyl-CoA. ATP + Sinapate + CoA <=> AMP + Diphosphate + Sinapoyl-CoA (R02221, EC 6.2.1.12). Catalysed by 4-coumarate--CoA ligase: 124175881, 124180009, 124184092, 124184440.
5-Hydroxyferulic acid <=> 5-Hydroxyferuloyl-CoA. 5-Hydroxyferulic acid + CoA + ATP <=> 5-Hydroxyferuloyl-CoA + AMP + Diphosphate (R06583, EC 6.2.1.12). Catalysed by 4-coumarate--CoA ligase: 124175881, 124180009, 124184092, 124184440.
4-Coumaryl alcohol <=> p-Hydroxyphenyl lignin (R04007, EC 1.11.1.7). Catalysed by peroxidase: 124180118; peroxiredoxin 6: Prx6a (124176048).
Coniferyl alcohol <=> Guaiacyl lignin (R02596, EC 1.11.1.7). Catalysed by peroxidase: 124180118; peroxiredoxin 6: Prx6a.
Sinapyl alcohol <=> Syringyl lignin (R03919, EC 1.11.1.7). Catalysed by peroxidase: 124180118; peroxiredoxin 6: Prx6a.
2,3-Bisphospho-D-glycerate <=> 2-Phospho-D-glycerate. 2,3-Bisphospho-D-glycerate + H2O <=> 2-Phospho-D-glycerate + Orthophosphate (R09532, EC 3.1.3.80). Catalysed by multiple inositol-polyphosphate phosphatase / 2,3-bisphosphoglycerate 3-phosphatase: 124178755, 124186545.
D-Ribulose 5-phosphate <=> D-Ribulose. ATP + D-Ribulose <=> ADP + D-Ribulose 5-phosphate (R01526, EC 2.7.1.47). Catalysed by D-ribulokinase: 124182591.
GMP <=> GDP. GDP + H2O <=> GMP + Orthophosphate (R00328, EC 3.6.1.6). Catalysed by ectonucleoside triphosphate diphosphohydrolase 5/6: 124184859; soluble calcium-activated nucleotidase 1: 124186248.
Guanosine 3'-diphosphate 5'-triphosphate <=> Guanosine 3',5'-bis(diphosphate). Guanosine 3'-diphosphate 5'-triphosphate + H2O <=> Guanosine 3',5'-bis(diphosphate) + Orthophosphate (R03409, EC 3.6.1.11). Catalysed by exopolyphosphatase: pn (124175861).
GDP <=> GTP. GTP + Pyruvate <=> GDP + Phosphoenolpyruvate (R00430, EC 2.7.1.40). Catalysed by pyruvate kinase: 124185579, 124185609.
GTP <=> 3',5'-Cyclic GMP. GTP <=> 3',5'-Cyclic GMP + Diphosphate (R00434, EC 4.6.1.1, 4.6.1.2). Catalysed by adenylate cyclase: ACXD (124176352); guanylate cyclase, other: 124174703, Gyc32E (124174826), 124178954, Gyc88E (124185080); adenylate cyclase 3: Ac3 (124183093); adenylate cyclase 5: 124179398; guanylate cyclase soluble subunit alpha: Gycalpha99B (124185475); guanylate cyclase 2F: 124183360; atrial natriuretic peptide receptor 1: 124174358, 124185676.
3',5'-Cyclic GMP <=> GMP. 3',5'-Cyclic GMP + H2O <=> GMP (R01234, EC 3.1.4.17, 3.1.4.35). Catalysed by dual 3',5'-cyclic-AMP and -GMP phosphodiesterase 11: 124187935; calcium/calmodulin-dependent 3',5'-cyclic nucleotide phosphodiesterase: 124177258; retinal rod rhodopsin-sensitive cGMP 3',5'-cyclic phosphodiesterase subunit delta: PrBP (124180363); cGMP-specific 3',5'-cyclic phosphodiesterase, invertebrate: Pde6 (124186044); cGMP-dependent 3',5'-cyclic phosphodiesterase: 124178124.
Xanthosine 5'-phosphate <=> Xanthosine. Xanthosine 5'-phosphate + H2O <=> Xanthosine + Orthophosphate (R02719, EC 3.1.3.5). Catalysed by 5'-nucleotidase: Nt5b; 5'-nucleotidase: 124174351, 124174367.
Xanthosine <=> Xanthine. Xanthosine + Orthophosphate <=> Xanthine + alpha-D-Ribose 1-phosphate (R02297, EC 2.4.2.1). Catalysed by purine-nucleoside phosphorylase: 124180529.
1,7-Dimethylxanthine <=> 1,7-Dimethyluric acid. 1,7-Dimethylxanthine + Oxygen + H2O <=> 1,7-Dimethyluric acid + Hydrogen peroxide (R07977, EC 1.17.3.2). Catalysed by xanthine dehydrogenase/oxidase: ry, 124184089.
dGTP <=> dGMP. dGTP + H2O <=> dGMP + Diphosphate (R01855, EC 3.6.1.-). Catalysed by XTP/dITP diphosphohydrolase: 124176924.
Deoxyguanosine <=> dGMP. ATP + Deoxyguanosine <=> ADP + dGMP (R01967, EC 2.7.1.145). Catalysed by deoxynucleoside kinase: dnk (124179224).
Deoxyguanosine <=> dGMP. dGMP + H2O <=> Deoxyguanosine + Orthophosphate (R01968, EC 3.1.3.5, 3.1.3.89). Catalysed by 5'-nucleotidase: Nt5b; 5'-deoxynucleotidase: 124181738; 5'-nucleotidase: 124174351, 124174367.
Deoxyguanosine <=> Guanine. Deoxyguanosine + Orthophosphate <=> Guanine + 2-Deoxy-D-ribose 1-phosphate (R01969, EC 2.4.2.1). Catalysed by purine-nucleoside phosphorylase: 124180529.
Dihydrofolate <=> Folate. Dihydrofolate + NAD+ <=> Folate + NADH + H+ (R02235, EC 1.5.1.3). Catalysed by dihydrofolate reductase: Dhfr.
Folate <=> Tetrahydrofolate. Tetrahydrofolate + 2 NAD+ <=> Folate + 2 NADH + 2 H+ (R00937, EC 1.5.1.3). Catalysed by dihydrofolate reductase: Dhfr.
Tetrahydrofolate <=> 10-Formyltetrahydrofolate. 10-Formyltetrahydrofolate + NADP+ + H2O <=> Tetrahydrofolate + CO2 + NADPH + H+ (R00941, EC 1.5.1.6). Catalysed by formyltetrahydrofolate dehydrogenase: 124178491.
Folinic acid <=> 5,10-Methenyltetrahydrofolate. ATP + Folinic acid + H+ <=> ADP + Orthophosphate + 5,10-Methenyltetrahydrofolate (R02301, EC 6.3.3.2). Catalysed by 5-formyltetrahydrofolate cyclo-ligase: Mthfs (124174648).
Tetrahydrofolate <=> 10-Formyltetrahydrofolate. L-Methionyl-tRNA + 10-Formyltetrahydrofolate <=> Tetrahydrofolate + N-Formylmethionyl-tRNA (R03940, EC 2.1.2.9). Catalysed by methionyl-tRNA formyltransferase: 124177801.
Tetrahydrofolate <=> 5,10-Methenyltetrahydrofolate. 5'-Phosphoribosylglycinamide + 5,10-Methenyltetrahydrofolate + H2O <=> 5'-Phosphoribosyl-N-formylglycinamide + Tetrahydrofolate (R04326, EC 2.1.2.2). Catalysed by phosphoribosylamine--glycine ligase / phosphoribosylglycinamide formyltransferase / phosphoribosylformylglycinamidine cyclo-ligase: Gart.
Folate <=> Tetrahydrofolate. Tetrahydrofolate + 2 NADP+ <=> Folate + 2 NADPH + 2 H+ (R00940, EC 1.5.1.3). Catalysed by dihydrofolate reductase: Dhfr.
Dihydrofolate <=> Folate. Dihydrofolate + NADP+ <=> Folate + NADPH + H+ (R02236, EC 1.5.1.3). Catalysed by dihydrofolate reductase: Dhfr.
Methanethiol <=> Hydrogen sulfide. Methanethiol + Oxygen + H2O <=> Hydrogen sulfide + Formaldehyde + Hydrogen peroxide (R01851, EC 1.8.3.4). Catalysed by methanethiol oxidase: 124177251.
AMP <=> Adenosine. ATP + Adenosine <=> ADP + AMP (R00185, EC 2.7.1.20). Catalysed by adenosine kinase: Adk2 (124174321), 124185117.
Adenosine <=> Adenine. Adenosine + Orthophosphate <=> Adenine + alpha-D-Ribose 1-phosphate (R01561, EC 2.4.2.1). Catalysed by purine-nucleoside phosphorylase: 124180529.
AMP <=> Adenine. AMP + Diphosphate <=> Adenine + 5-Phospho-alpha-D-ribose 1-diphosphate (R00190, EC 2.4.2.7). Catalysed by adenine phosphoribosyltransferase: Aprt (124178939).
P1,P4-Bis(5'-adenosyl)tetraphosphate <=> ATP. P1,P4-Bis(5'-adenosyl)tetraphosphate + H2O <=> ATP + AMP (R00184, EC 3.6.1.17). Catalysed by bis(5'-nucleosidyl)-tetraphosphatase: Apf (124178432).
ATP <=> 3',5'-Cyclic AMP. ATP <=> 3',5'-Cyclic AMP + Diphosphate (R00089, EC 4.6.1.1). Catalysed by adenylate cyclase: ACXD; adenylate cyclase 3: Ac3; adenylate cyclase 5: 124179398.
3',5'-Cyclic AMP <=> AMP. 3',5'-Cyclic AMP + H2O <=> AMP (R00191, EC 3.1.4.17, 3.1.4.53). Catalysed by cAMP-specific phosphodiesterase 4: dnc (124181131); dual 3',5'-cyclic-AMP and -GMP phosphodiesterase 11: 124187935; calcium/calmodulin-dependent 3',5'-cyclic nucleotide phosphodiesterase: 124177258; cGMP-dependent 3',5'-cyclic phosphodiesterase: 124178124; high affinity cAMP-specific and IBMX-insensitive 3',5'-cyclic phosphodiesterase 8: Pde8 (124178415).
dATP <=> dADP. dATP + Pyruvate <=> dADP + Phosphoenolpyruvate (R01138, EC 2.7.1.40). Catalysed by pyruvate kinase: 124185579, 124185609.
dADP <=> dAMP. ATP + dAMP <=> ADP + dADP (R01547, EC 2.7.4.3). Catalysed by adenylate kinase: Ak2, 124178297, Ak1; adenylate kinase: Ak6.
dAMP <=> Deoxyadenosine. dAMP + H2O <=> Deoxyadenosine + Orthophosphate (R02088, EC 3.1.3.5, 3.1.3.89). Catalysed by 5'-nucleotidase: Nt5b; 5'-deoxynucleotidase: 124181738; 5'-nucleotidase: 124174351, 124174367.
Deoxyadenosine <=> Deoxyinosine. Deoxyadenosine + H2O <=> Deoxyinosine + Ammonia (R02556, EC 3.5.4.4). Catalysed by adenosine deaminase CECR1: 124182756, 124182757.
Deoxyadenosine <=> Adenine. Deoxyadenosine + Orthophosphate <=> Adenine + 2-Deoxy-D-ribose 1-phosphate (R02557, EC 2.4.2.1). Catalysed by purine-nucleoside phosphorylase: 124180529.
dAMP <=> Deoxyadenosine. ATP + Deoxyadenosine <=> ADP + dAMP (R02089, EC 2.7.1.145). Catalysed by deoxynucleoside kinase: dnk.
Sulfite <=> Sulfate. Sulfite + Oxygen + H2O <=> Sulfate + Hydrogen peroxide (R00533, EC 1.8.3.1). Catalysed by sulfite oxidase: shop (124179234).
Hydrogen sulfide <=> S-Sulfanylglutathione. Hydrogen sulfide + Glutathione + Quinone <=> S-Sulfanylglutathione + Hydroquinone (R11929, EC 1.8.5.8). Catalysed by eukaryotic sulfide quinone oxidoreductase: Sqor (124183376).
S-Sulfanylglutathione <=> Sulfite. S-Sulfanylglutathione + Oxygen + H2O <=> Glutathione + Sulfite (R08678, EC 1.13.11.18). Catalysed by sulfur dioxygenase: 124184652.
Cob(I)yrinate a,c diamide <=> Adenosyl cobyrinate a,c diamide. Cob(I)yrinate a,c diamide + ATP <=> Adenosyl cobyrinate a,c diamide + Triphosphate (R05220, EC 2.5.1.17). Catalysed by cob(I)alamin adenosyltransferase: 124182936.
1-(5'-Phosphoribosyl)-5-amino-4-imidazolecarboxamide <=> 5-Amino-4-imidazolecarboxyamide. 1-(5'-Phosphoribosyl)-5-amino-4-imidazolecarboxamide + Diphosphate <=> 5-Amino-4-imidazolecarboxyamide + 5-Phospho-alpha-D-ribose 1-diphosphate (R04378, EC 2.4.2.7). Catalysed by adenine phosphoribosyltransferase: Aprt.
Hypoxanthine <=> Deoxyinosine. Deoxyinosine + Orthophosphate <=> Hypoxanthine + 2-Deoxy-D-ribose 1-phosphate (R02748, EC 2.4.2.1). Catalysed by purine-nucleoside phosphorylase: 124180529.
IMP <=> GMP. IMP + Ammonia + NADP+ <=> GMP + NADPH + H+ (R01134, EC 1.7.1.7). Catalysed by GMP reductase: 124174667, 124177670.
Dimethylallyl diphosphate <=> tRNA containing 6-isopentenyladenosine. Dimethylallyl diphosphate + tRNA adenine <=> Diphosphate + tRNA containing 6-isopentenyladenosine (R01122, EC 2.5.1.75). Catalysed by tRNA dimethylallyltransferase: 124175322.
3-Methyl-2-oxobutanoic acid <=> [Dihydrolipoyllysine-residue (2-methylpropanoyl)transferase] S-(2-methylpropanoyl)dihydrolipoyllysine. 3-Methyl-2-oxobutanoic acid + Enzyme N6-(lipoyl)lysine <=> [Dihydrolipoyllysine-residue (2-methylpropanoyl)transferase] S-(2-methylpropanoyl)dihydrolipoyllysine + CO2 (R01701, EC 1.2.4.4). Catalysed by 2-oxoisovalerate dehydrogenase E1 component subunit alpha: BckdhA; 2-oxoisovalerate dehydrogenase E1 component subunit beta: BckdhB.
2-Oxobutanoate <=> 2-(alpha-Hydroxypropyl)thiamine diphosphate. 2-Oxobutanoate + Thiamin diphosphate <=> 2-(alpha-Hydroxypropyl)thiamine diphosphate + CO2 (R10996, EC 1.2.4.4). Catalysed by 2-oxoisovalerate dehydrogenase E1 component subunit alpha: BckdhA; 2-oxoisovalerate dehydrogenase E1 component subunit beta: BckdhB.
2-(alpha-Hydroxypropyl)thiamine diphosphate <=> Enzyme N6-(S-propyldihydrolipoyl)lysine. 2-(alpha-Hydroxypropyl)thiamine diphosphate + Enzyme N6-(lipoyl)lysine <=> Enzyme N6-(S-propyldihydrolipoyl)lysine + Thiamin diphosphate (R10997, EC 1.2.4.4). Catalysed by 2-oxoisovalerate dehydrogenase E1 component subunit alpha: BckdhA; 2-oxoisovalerate dehydrogenase E1 component subunit beta: BckdhB.
(S)-3-Methyl-2-oxopentanoic acid <=> [Dihydrolipoyllysine-residue (2-methylpropanoyl)transferase] S-(2-methylbutanoyl)dihydrolipoyllysine. (S)-3-Methyl-2-oxopentanoic acid + Enzyme N6-(lipoyl)lysine <=> [Dihydrolipoyllysine-residue (2-methylpropanoyl)transferase] S-(2-methylbutanoyl)dihydrolipoyllysine + CO2 (R04225, EC 1.2.4.4). Catalysed by 2-oxoisovalerate dehydrogenase E1 component subunit alpha: BckdhA; 2-oxoisovalerate dehydrogenase E1 component subunit beta: BckdhB.
(S)-2-Methylbutanoyl-CoA <=> [Dihydrolipoyllysine-residue (2-methylpropanoyl)transferase] S-(2-methylbutanoyl)dihydrolipoyllysine. (S)-2-Methylbutanoyl-CoA + Enzyme N6-(dihydrolipoyl)lysine <=> CoA + [Dihydrolipoyllysine-residue (2-methylpropanoyl)transferase] S-(2-methylbutanoyl)dihydrolipoyllysine (R03174, EC 2.3.1.168). Catalysed by 2-oxoisovalerate dehydrogenase E2 component (dihydrolipoyl transacylase): Dbct.
D-Fructose <=> D-Fructose 6-phosphate. ATP + D-Fructose <=> ADP + D-Fructose 6-phosphate (R00760, EC 2.7.1.1). Catalysed by hexokinase: 124180820, Hex-A.
D-Fructose <=> D-Fructose 1-phosphate. ATP + D-Fructose <=> ADP + D-Fructose 1-phosphate (R00866, EC 2.7.1.3). Catalysed by ketohexokinase: 124178073.
D-Fructose 1-phosphate <=> Glycerone phosphate. D-Fructose 1-phosphate <=> Glycerone phosphate + D-Glyceraldehyde (R02568, EC 4.1.2.13). Catalysed by fructose-bisphosphate aldolase, class I: 124178503, 124178504.
alpha-D-Glucose <=> beta-D-Glucose (R01602, EC 5.1.3.3). Catalysed by aldose 1-epimerase: 124178285, 124179360, 124184441.
beta-D-Glucose <=> beta-D-Glucose 6-phosphate. ATP + beta-D-Glucose <=> ADP + beta-D-Glucose 6-phosphate (R01600, EC 2.7.1.1). Catalysed by hexokinase: 124180820, Hex-A.
beta-D-Glucose <=> beta-D-Glucose 6-phosphate. beta-D-Glucose + ADP <=> beta-D-Glucose 6-phosphate + AMP (R09086, EC 2.7.1.147). Catalysed by ADP-dependent glucokinase: 124184429.
alpha-D-Glucose 6-phosphate <=> alpha-D-Glucose. alpha-D-Glucose 6-phosphate + H2O <=> alpha-D-Glucose + Orthophosphate (R01788, EC 3.1.3.9). Catalysed by glucose-6-phosphatase: 124179882.
CMP <=> Cytidine. CMP + H2O <=> Cytidine + Orthophosphate (R00511, EC 3.1.3.5). Catalysed by 5'-nucleotidase: Nt5b; 5'-nucleotidase: 124174351, 124174367.
Cytidine <=> Uridine. Cytidine + H2O <=> Uridine + Ammonia (R01878, EC 3.5.4.5). Catalysed by cytidine deaminase: 124183148.
Malonate <=> Malonyl-CoA. ATP + Malonate + CoA <=> AMP + Diphosphate + Malonyl-CoA (R12300, EC 6.2.1.76, 6.2.1.-). Catalysed by malonyl-CoA/methylmalonyl-CoA synthetase: Acsf3.
Uracil <=> Pseudouridine 5'-phosphate. Uracil + D-Ribose 5-phosphate <=> Pseudouridine 5'-phosphate + H2O (R01055, EC 4.2.1.70). Catalysed by pseudouridylate synthase / pseudouridine kinase: 124179983.
CMP <=> Cytidine. ATP + Cytidine <=> ADP + CMP (R00513, EC 2.7.1.48). Catalysed by uridine kinase: Uck (124175737), l(2)k01209 (124176247).
CMP <=> Cytidine. UTP + Cytidine <=> UDP + CMP (R00516). Catalysed by uridine kinase: Uck, l(2)k01209.
CMP <=> Cytidine. GTP + Cytidine <=> GDP + CMP (R00517, EC 2.7.1.48). Catalysed by uridine kinase: Uck, l(2)k01209.
CMP <=> Cytidine. dATP + Cytidine <=> dADP + CMP (R01548). Catalysed by uridine kinase: Uck, l(2)k01209.
CMP <=> Cytidine. dGTP + Cytidine <=> dGDP + CMP (R02091). Catalysed by uridine kinase: Uck, l(2)k01209.
CMP <=> Cytidine. dCTP + Cytidine <=> dCDP + CMP (R02371). Catalysed by uridine kinase: Uck, l(2)k01209.
CMP <=> Cytidine. dUTP + Cytidine <=> dUDP + CMP (R02372). Catalysed by uridine kinase: Uck, l(2)k01209.
CDP <=> CMP. ATP + CMP <=> ADP + CDP (R00512, EC 2.7.4.14). Catalysed by UMP-CMP kinase: Dak1.
dUDP <=> dUMP. ATP + dUMP <=> ADP + dUDP (R02098, EC 2.7.4.9). Catalysed by dTMP kinase: 124178795.
dUMP <=> dCMP. dCMP + H2O <=> dUMP + Ammonia (R01663, EC 3.5.4.12). Catalysed by dCMP deaminase: 124184686.
D-Proline <=> 1-Pyrroline-2-carboxylate. D-Proline + Oxygen <=> 1-Pyrroline-2-carboxylate + Hydrogen peroxide (R02894, EC 1.4.3.3). Catalysed by D-amino-acid oxidase: Daao2.
L-Serine <=> L-Cysteine. L-Serine + Hydrogen sulfide <=> L-Cysteine + H2O (R00891, EC 4.2.1.22). Catalysed by cystathionine beta-synthase: Cbs.
L-Serine <=> 5,10-Methylenetetrahydromethanopterin. L-Serine + 5,6,7,8-Tetrahydromethanopterin <=> 5,10-Methylenetetrahydromethanopterin + Glycine + H2O (R09099, EC 2.1.2.1). Catalysed by glycine hydroxymethyltransferase: Shmt.
UDP-N-acetyl-alpha-D-glucosamine <=> Chitin. UDP-N-acetyl-alpha-D-glucosamine + Chitin <=> UDP + Chitin (R02335, EC 2.4.1.16). Catalysed by chitin synthase: 124182378, 124182379, kkv (124183205).
Chitin <=> N-Acetyl-D-glucosamine. Chitin + H2O <=> N-Acetyl-D-glucosamine + Chitin (R01206, EC 3.2.1.14). Catalysed by chitinase: 124175989, Cht7 (124176525), 124179667, 124180897, 124185323, 124188107, 124188108, 124188109.
Chitin <=> Chitobiose. Chitin + H2O <=> Chitobiose + Chitin (R02334, EC 3.2.1.14). Catalysed by chitinase: 124175989, Cht7, 124179667, 124180897, 124185323, 124188107, 124188108, 124188109.
Chitobiose <=> N-Acetyl-D-glucosamine. Chitobiose + H2O <=> 2 N-Acetyl-D-glucosamine (R00022, EC 3.2.1.52). Catalysed by hexosaminidase: 124175459, Hexo1, 124185192.
Uroporphyrinogen I <=> Coproporphyrinogen I. Uroporphyrinogen I <=> Coproporphyrinogen I + 4 CO2 (R04972, EC 4.1.1.37). Catalysed by uroporphyrinogen decarboxylase: Urod.
Heme <=> Biliverdin. Heme + 3 [Reduced NADPH---hemoprotein reductase] + 3 Oxygen <=> Biliverdin + CO + Fe2+ + 3 [Oxidized NADPH---hemoprotein reductase] + 3 H2O (R00311, EC 1.14.14.18). Catalysed by heme oxygenase 2: Ho (124185615).
Heme <=> Cytochrome c. Cytochrome c <=> Apocytochrome c + Heme (R02480, EC 4.4.1.17). Catalysed by cytochrome c heme-lyase: Cchl (124181577).
Heme <=> Heme O. Heme + H2O + trans,trans-Farnesyl diphosphate <=> Heme O + Diphosphate (R07411, EC 2.5.1.141). Catalysed by heme o synthase: Cox10 (124180438).
Heme O <=> Heme A. Heme O + H2O + 2 Acceptor <=> Heme A + 2 Reduced acceptor (R07412, EC 1.17.99.9). Catalysed by heme a synthase: 124184707.
L-Proline <=> Hydroxyproline. L-Proline + 2-Oxoglutarate + Oxygen <=> Hydroxyproline + Succinate + CO2 (R01252, EC 1.14.11.2). Catalysed by prolyl 4-hydroxylase: PH4alphaEFB (124188186).
Hydroxyproline <=> L-1-Pyrroline-3-hydroxy-5-carboxylate. Hydroxyproline + NAD+ <=> L-1-Pyrroline-3-hydroxy-5-carboxylate + NADH + H+ (R03291, EC 1.5.1.2). Catalysed by pyrroline-5-carboxylate reductase: 124183702, 124187732.
Hydroxyproline <=> L-1-Pyrroline-3-hydroxy-5-carboxylate. Hydroxyproline + NADP+ <=> L-1-Pyrroline-3-hydroxy-5-carboxylate + NADPH + H+ (R03293, EC 1.5.1.2). Catalysed by pyrroline-5-carboxylate reductase: 124183702, 124187732.
alpha-D-Ribose 1-phosphate <=> D-Ribose 5-phosphate (R01057, EC 5.4.2.2, 5.4.2.7). Catalysed by phosphoglucomutase: Pgm1; phosphoglucomutase / phosphopentomutase: Pgm2a.
UMP <=> Uridine. UMP + H2O <=> Uridine + Orthophosphate (R00963, EC 3.1.3.5). Catalysed by 5'-nucleotidase: Nt5b; 5'-nucleotidase: 124174351, 124174367.
UMP <=> Uridine. UTP + Uridine <=> UDP + UMP (R00967). Catalysed by uridine kinase: Uck, l(2)k01209.
UMP <=> Uridine. GTP + Uridine <=> GDP + UMP (R00968, EC 2.7.1.48). Catalysed by uridine kinase: Uck, l(2)k01209.
UMP <=> Uridine. ITP + Uridine <=> IDP + UMP (R00970). Catalysed by uridine kinase: Uck, l(2)k01209.
UMP <=> Uridine. dGTP + Uridine <=> dGDP + UMP (R01880). Catalysed by uridine kinase: Uck, l(2)k01209.
UMP <=> Uridine. dTTP + Uridine <=> dTDP + UMP (R02097). Catalysed by uridine kinase: Uck, l(2)k01209.
UMP <=> Uridine. dCTP + Uridine <=> dCDP + UMP (R02327). Catalysed by uridine kinase: Uck, l(2)k01209.
UMP <=> Uridine. dUTP + Uridine <=> dUDP + UMP (R02332). Catalysed by uridine kinase: Uck, l(2)k01209.
Riboflavin <=> FMN. FMN + H2O <=> Riboflavin + Orthophosphate (R00548, EC 3.1.3.2). Catalysed by low molecular weight phosphotyrosine protein phosphatase: 124183025; lysosomal acid phosphatase: 124177177, 124178407, 124179481, 124179482, Acph-1 (124187106), 124187115.
Thiamin diphosphate <=> Thiamin triphosphate. Thiamin diphosphate + ADP <=> Thiamin triphosphate + AMP (R11319, EC 2.7.4.3). Catalysed by adenylate kinase: Ak2, 124178297, Ak1.
1-Phosphatidyl-D-myo-inositol <=> Inositol 1-phosphate. 1-Phosphatidyl-D-myo-inositol + H2O <=> Inositol 1-phosphate + 1,2-Diacyl-sn-glycerol (R03332, EC 3.1.4.11). Catalysed by phosphatidylinositol phospholipase C, gamma-1: 124176538, sl; phosphatidylinositol phospholipase C, beta: Plc21C, 124184521, 124188112; phosphatidylinositol phospholipase C, epsilon: 124180146.
Inositol 1-phosphate <=> myo-Inositol. Inositol 1-phosphate + H2O <=> myo-Inositol + Orthophosphate (R01185, EC 3.1.3.25). Catalysed by myo-inositol-1(or 4)-monophosphatase: 124175378, 124178481, 124178482, 124178483, 124178485.
myo-Inositol + CDP-diacylglycerol <=> 1-Phosphatidyl-D-myo-inositol. CDP-diacylglycerol + myo-Inositol <=> CMP + 1-Phosphatidyl-D-myo-inositol (R01802, EC 2.7.8.11). Catalysed by CDP-diacylglycerol--inositol 3-phosphatidyltransferase: Pis (124178800).
1-Phosphatidyl-D-myo-inositol <=> 1-Phosphatidyl-1D-myo-inositol 3-phosphate. ATP + 1-Phosphatidyl-D-myo-inositol <=> ADP + 1-Phosphatidyl-1D-myo-inositol 3-phosphate (R03362, EC 2.7.1.137, 2.7.1.154). Catalysed by phosphatidylinositol 3-kinase: Pi3K59F (124185038); phosphatidylinositol-4-phosphate 3-kinase: Pi3K68D (124184294).
1-Phosphatidyl-D-myo-inositol <=> 1-Phosphatidyl-1D-myo-inositol 3-phosphate. 1-Phosphatidyl-1D-myo-inositol 3-phosphate + H2O <=> 1-Phosphatidyl-D-myo-inositol + Orthophosphate (R03363, EC 3.1.3.67). Catalysed by phosphatidylinositol-3,4,5-trisphosphate 3-phosphatase and dual-specificity protein phosphatase PTEN: Pten (124174394).
1-Phosphatidyl-D-myo-inositol <=> 1-Phosphatidyl-1D-myo-inositol 4-phosphate. 1-Phosphatidyl-1D-myo-inositol 4-phosphate + H2O <=> 1-Phosphatidyl-D-myo-inositol + Orthophosphate (R11680, EC 3.1.3.-). Catalysed by phosphatidylinositol 4-phosphatase: Sac1 (124177454); phosphatidylinositol 4-phosphatase: sp3 (124179839).
1-Phosphatidyl-1D-myo-inositol 4-phosphate <=> 1-Phosphatidyl-D-myo-inositol 4,5-bisphosphate. 1-Phosphatidyl-D-myo-inositol 4,5-bisphosphate + H2O <=> 1-Phosphatidyl-1D-myo-inositol 4-phosphate + Orthophosphate (R04404, EC 3.1.3.36). Catalysed by inositol polyphosphate 5-phosphatase INPP5B/F: Ocrl (124186205); inositol polyphosphate 5-phosphatase INPP5E: INPP5E (124176929); synaptojanin: Synj (124183745).
1-Phosphatidyl-1D-myo-inositol 4-phosphate <=> 1-Phosphatidyl-1D-myo-inositol 3,4-bisphosphate. ATP + 1-Phosphatidyl-1D-myo-inositol 4-phosphate <=> ADP + 1-Phosphatidyl-1D-myo-inositol 3,4-bisphosphate (R05795, EC 2.7.1.154). Catalysed by phosphatidylinositol-4-phosphate 3-kinase: Pi3K68D.
(GlcN)1 (Ino(acyl)-P)1 (Man)3 (EtN)1 (P)1 <=> (GlcN)1 (Ino(acyl)-P)1 (Man)4 (EtN)1 (P)1. Dolichyl phosphate D-mannose + G00149 <=> Dolichyl phosphate + G00140 (R07129, EC 2.4.1.-). Catalysed by GPI mannosyltransferase 4: PIG-Z (124176869).

Name of this pathway: Metabolic pathways - Neodiprion fabricii
KEGG pathway nfb01100
